Cardiolipin Biosynthesis CL(10:0/10:0/i-15:0/24:0) (SMP0175760, PW177452)

Organism: Homo sapiens
Category: Metabolic

Summary
Cardiolipin (CL) is an important component of the inner mitochondrial membrane where it constitutes about 20% of the total lipid composition. It is essential for the optimal function of numerous enzymes that are involved in mitochondrial energy metabolism (Wikipedia). Cardiolipin biosynthesis occurs mainly in the mitochondria, but there also exists an alternative synthesis route for CDP-diacylglycerol that takes place in the endoplasmic reticulum. This second route may supplement this pathway. All membrane-localized enzymes are coloured dark green in the image. First, dihydroxyacetone phosphate (or glycerone phosphate) from glycolysis is used by the cytosolic enzyme glycerol-3-phosphate dehydrogenase [NAD(+)] to synthesize sn-glycerol 3-phosphate. Second, the mitochondrial outer membrane enzyme glycerol-3-phosphate acyltransferase esterifies an acyl-group to the sn-1 position of sn-glycerol 3-phosphate to form 1-acyl-sn-glycerol 3-phosphate (lysophosphatidic acid or LPA). Third, the enzyme 1-acyl-sn-glycerol-3-phosphate acyltransferase converts LPA into phosphatidic acid (PA or 1,2-diacyl-sn-glycerol 3-phosphate) by esterifying an acyl-group to the sn-2 position of the glycerol backbone. PA is then transferred to the inner mitochondrial membrane to continue cardiolipin synthesis. Fourth, magnesium-dependent phosphatidate cytidylyltransferase catalyzes the conversion of PA into CDP-diacylglycerol. Fifth, CDP-diacylglycerol--glycerol-3-phosphate 3-phosphatidyltransferase synthesizes phosphatidylglycerophosphate (PGP). Sixth, phosphatidylglycerophosphatase and protein-tyrosine phosphatase dephosphorylates PGP to form phosphatidylglycerol (PG). Last, cardiolipin synthase catalyzes the synthesis of cardiolipin by transferring a phosphatidyl group from a second CDP-diacylglycerol to PG. It requires a divalent metal cation cofactor.

Proteins
Glycerol-3-phosphate dehydrogenase [NAD(+)], cytoplasmic (GPD1, P21695); 1-Acyl-sn-glycerol-3-phosphate acyltransferase epsilon (AGPAT5, Q9NUQ2); Phosphatidate cytidylyltransferase 2 (CDS2, O95674); CDP-diacylglycerol--glycerol-3-phosphate 3-phosphatidyltransferase, mitochondrial (PGS1, Q32NB8); Phosphatidylglycerophosphatase and protein-tyrosine phosphatase 1 (PTPMT1, Q8WUK0); Cardiolipin synthase (CRLS1, Q9UJA2); Glycerol-3-phosphate acyltransferase

Genes in the diagram
GPAM

Metabolites
CDP-DG(10:0/10:0); Coenzyme A; Cytidine monophosphate; Cytidine triphosphate; Decanoyl-CoA; Dihydroxyacetone phosphate; Glycerol 3-phosphate; Hydrogen Ion; LysoPA(10:0/0:0); NAD; NADH; PA(10:0/10:0); PG(16:0/16:0); PGP(10:0/10:0); Phosphate; Pyrophosphate; Water

Reactions among these elements
1. Dihydroxyacetone phosphate + NADH => Glycerol 3-phosphate + NAD; enzyme: Glycerol-3-phosphate dehydrogenase [NAD(+)], cytoplasmic (GPD1)
2. Decanoyl-CoA + Glycerol 3-phosphate => Coenzyme A + LysoPA(10:0/0:0); enzyme: Glycerol-3-phosphate acyltransferase (GPAM), glycerol-3-phosphate acyltransferase
3. LysoPA(10:0/0:0) + Decanoyl-CoA => Coenzyme A + PA(10:0/10:0); enzyme: 1-Acyl-sn-glycerol-3-phosphate acyltransferase epsilon

References
PMID 16678169, PMID 21173190, PMID 22409430, PMID 18238778, PMID 16460752, PMID 24549054, PMID 7772607, PMID 14702039, PMID 17974005